One subsystem of bin_155 (David-Lee86/min-com-choc), a genome-scale metabolic model of an organism or community that the file does not name: 5 reactions.

reaction | equation | compartment | EC | gene rule | PMID
rxn07308 | spermidine + NAD+ → (E)-(4-aminobutylidene)(3-aminopropyl)amine + NADH + H+ | cytosol | - | - | -
RXN-13415 | (E)-(4-aminobutylidene)(3-aminopropyl)amine + a [deoxyhypusine synthase]-L-lysine → a [deoxyhypusine synthase]-N-(4-aminobutylidene)-lysine + propane-1,3-diamine | cytosol | - | - | -
RXN-13416 | a [deoxyhypusine synthase]-N-(4-aminobutylidene)-lysine + an [eIF5A-precursor]-lysine → an [eIF5A-precursor]-N-(4-aminobutylidene)-lysine + a [deoxyhypusine synthase]-L-lysine + H+ | cytosol | - | - | -
RXN-13417 | an [eIF5A-precursor]-N-(4-aminobutylidene)-lysine + NADH + H+ → an [eIF5A-precursor]-deoxyhypusine + NAD+ | cytosol | - | - | -
deoxyhypusine dioxygenase | an [eIF5A-precursor]-deoxyhypusine + dioxygen + a reduced two electron carrier → an [eIF5A]-hypusine + H2O + an oxidized electron carrier | cytosol | - | - | -

Subsystem: hypusine biosynthesis